AGORA2 Bifidobacterium longum longum BBMN68: Lysine metabolism
Organism: Bifidobacterium longum longum BBMN68
9 reactions and 9 genes.

reaction | equation | compartment | EC | gene rule | PMID
4HTHDS: 4-hydroxy-tetrahydrodipicolinate synthase | L-Aspartate 4-semialdehyde + Pyruvate <-> 4-hydroxy-tetrahydrodipicolinate + H2O + H+ | cytosol | - | 890402.3.987.peg | -
4HTHDR: 4-hydroxy-tetrahydrodipicolinate reductase | 4-hydroxy-tetrahydrodipicolinate + H+ + NADH <-> H2O + NAD+ + 2,3,4,5-Tetrahydrodipicolinate | cytosol | - | 890402.3.988.peg | -
THDPS: tetrahydrodipicolinate succinylase | H2O + Succinyl-CoA + 2,3,4,5-Tetrahydrodipicolinate -> CoA + N-Succinyl-2-L-amino-6-oxoheptanedioate | cytosol | 2.3.1.117 | 890402.3.1830.peg | -
SDPTA: succinyldiaminopimelate transaminase | 2-Oxoglutarate + N-Succinyl-LL-2,6-diaminoheptanedioate <-> L-glutamate + N-Succinyl-2-L-amino-6-oxoheptanedioate | cytosol | 2.6.1.17 | 890402.3.1651_9.peg | -
DAPDA: N-acetyl-L,L-diaminopimelate deacetylase | H2O + N6-Acetyl-LL-2,6-diaminoheptanedioate <-> LL-2,6-Diaminoheptanedioate + Acetate | cytosol | 3.5.1.47 | 890402.3.140_17.peg | -
DAPE: diaminopimelate epimerase | LL-2,6-Diaminoheptanedioate <-> meso-2,6-Diaminoheptanedioate | cytosol | 5.1.1.7 | 890402.8.peg.137 | -
DHDPS: dihydrodipicolinate synthase | L-Aspartate 4-semialdehyde + Pyruvate -> 2,3-Dihydrodipicolinate + 2 H2O + H+ | cytosol | 4.3.3.7 | 890402.8.peg.990 | -
DHDPRy: dihydrodipicolinate reductase (NADPH) | 2,3-Dihydrodipicolinate + H+ + NADPH -> NADP+ + 2,3,4,5-Tetrahydrodipicolinate | cytosol | 1.3.1.26 | 890402.8.peg.991 | -
SDPDS: succinyl-diaminopimelate desuccinylase | H2O + N-Succinyl-LL-2,6-diaminoheptanedioate -> LL-2,6-Diaminoheptanedioate + Succinate | cytosol | 3.5.1.18 | 890402.3.1593.peg | -